One subsystem of Generated from BioCyc Pathway/Genome Database (SystemsBioinformatics/pub-data), a genome-scale metabolic model of an organism or community that the file does not name: 3 reactions and 1 gene.

1. MANNPISOM-RXN-MANNOSE-6P//FRUCTOSE-6P.24., EC 5.3.1.8
   alpha-D-mannopyranose 6-phosphate <-> beta-D-fructofuranose 6-phosphate  (CCO-CYTOSOL)
   Genes: BP0894
   Note: BIOCYC: MANNPISOM-RXN

2. MANNPISOM-RXN-CPD-15711//FRUCTOSE-6P.23., EC 5.3.1.8
   beta-D-mannopyranose 6-phosphate <-> beta-D-fructofuranose 6-phosphate  (CCO-CYTOSOL)
   Genes: BP0894
   Note: BIOCYC: MANNPISOM-RXN

3. D-mannose-6-phosphate aldose-ketose-isomerase, EC 5.3.1.8
   D-mannopyranose 6-phosphate <-> beta-D-fructofuranose 6-phosphate  (CCO-CYTOSOL)
   Genes: BP0894
   Note: BIOCYC: MANNPISOM-RXN

Subsystem: MANNCAT-PWY, PWY-5659